Pathway: O-Antigen nucleotide sugar biosynthesis - Lacinutrix sp. WUR7
KEGG pathway lacw00541
Organism: Lacinutrix sp. WUR7 (Prokaryotes > Bacteria > Bacteroidota > Lacinutrix)
The steps and any description are KEGG's general ones. This genome's genes are matched to them by orthology.
Only part of this genome's gene assignments is listed here.
Class: Metabolism > Glycan biosynthesis and metabolism

[dTDP-L-Rha biosynthesis, Glc-1P => dTDP-L-Rha (module M00793, complete in this genome)]
1) D-Glucose 1-phosphate => dTDP-glucose. dTTP + D-Glucose 1-phosphate <=> Diphosphate + dTDP-glucose (R02328, EC 2.7.7.24). Catalysed by glucose-1-phosphate thymidylyltransferase: rfbA (FG167_05520).
2) dTDP-glucose => dTDP-4-oxo-6-deoxy-D-glucose. dTDP-glucose <=> dTDP-4-oxo-6-deoxy-D-glucose + H2O (R06513, EC 4.2.1.46). Catalysed by dTDP-glucose 4,6-dehydratase: rfbB (FG167_05515).
3) dTDP-4-oxo-6-deoxy-D-glucose <=> dTDP-4-dehydro-beta-L-rhamnose (R06514, EC 5.1.3.13). Catalysed by dTDP-4-dehydrorhamnose 3,5-epimerase: rfbC (FG167_05525).
4) dTDP-4-dehydro-beta-L-rhamnose => dTDP-L-rhamnose. dTDP-L-rhamnose + NADP+ <=> dTDP-4-dehydro-beta-L-rhamnose + NADPH + H+ (R02777, EC 1.1.1.133). Catalysed by dTDP-4-dehydrorhamnose reductase: rfbD (FG167_05530).

[CMP-KDO biosynthesis, ribulose-5P => CMP-KDO (module M00063, complete in this genome)]
1) D-Ribulose 5-phosphate <=> D-Arabinose 5-phosphate. Reaction R01530.
2) D-Arabinose 5-phosphate => 3-Deoxy-D-manno-octulosonate 8-phosphate. 3-Deoxy-D-manno-octulosonate 8-phosphate + Orthophosphate <=> Phosphoenolpyruvate + D-Arabinose 5-phosphate + H2O (R03254, EC 2.5.1.55). Catalysed by 2-dehydro-3-deoxyphosphooctonate aldolase (KDO 8-P synthase): kdsA (FG167_09975).
3) 3-Deoxy-D-manno-octulosonate 8-phosphate => 3-Deoxy-D-manno-octulosonate. Reaction R03350.
4) 3-Deoxy-D-manno-octulosonate => CMP-3-deoxy-D-manno-octulosonate. CTP + 3-Deoxy-D-manno-octulosonate <=> Diphosphate + CMP-3-deoxy-D-manno-octulosonate (R03351, EC 2.7.7.38). Catalysed by 3-deoxy-manno-octulosonate cytidylyltransferase (CMP-KDO synthetase): kdsB (FG167_14815).

[Further reactions]
* UDP-2-acetamido-2-deoxy-alpha-D-ribo-hex-3-uluronate => UDP-2-acetamido-3-amino-2,3-dideoxy-alpha-D-glucuronate. UDP-2-acetamido-2-deoxy-alpha-D-ribo-hex-3-uluronate + L-Glutamate <=> UDP-2-acetamido-3-amino-2,3-dideoxy-alpha-D-glucuronate + 2-Oxoglutarate (R10141, EC 2.6.1.98). Catalysed by UDP-2-acetamido-2-deoxy-ribo-hexuluronate aminotransferase: FG167_07825.
* D-Mannose 1-phosphate <=> GDP-mannose. GTP + D-Mannose 1-phosphate <=> Diphosphate + GDP-mannose (R00885, EC 2.7.7.13). Catalysed by mannose-1-phosphate guanylyltransferase: FG167_01740.

[Modules complete in this genome]
* CMP-KDO biosynthesis, ribulose-5P => CMP-KDO (M00063)
* dTDP-L-Rha biosynthesis, Glc-1P => dTDP-L-Rha (M00793)
